A KEGG organism pathway
Organism: Pseudomonas inefficax (Prokaryotes > Bacteria > other Gammaproteobacteria > Pseudomonas)
The steps and any description are KEGG's general ones. This genome's genes are matched to them by orthology.
Only part of this genome's gene assignments is listed here. (part 6 of 7)

[Further reactions]
  2-Phenylacetamide <=> Phenylacetic acid. 2-Phenylacetamide + H2O <=> Phenylacetic acid + Ammonia (R02540, EC 3.5.1.4). Catalysed by amidase: RIN61_12740, RIN61_26140.
  L-Phenylalanine <=> 2-Phenylacetamide. L-Phenylalanine + Oxygen <=> 2-Phenylacetamide + CO2 (R00698, EC 1.11.1.21). Catalysed by catalase-peroxidase: katG (RIN61_01075).
  L-Phenylalanine <=> L-Tyrosine. Tetrahydrobiopterin + L-Phenylalanine + Oxygen <=> Dihydrobiopterin + L-Tyrosine + H2O (R01795, EC 1.14.16.1). Catalysed by phenylalanine-4-hydroxylase: phhA (RIN61_04170).
  Mandelonitrile <=> Prunasin. Prunasin + H2O <=> Mandelonitrile + D-Glucose (R02558, EC 3.2.1.21). Catalysed by beta-glucosidase: bglX (RIN61_06315).
  Prunasin <=> Amygdalin. Prunasin + D-Glucose <=> Amygdalin + H2O (R02985, EC 3.2.1.21). Catalysed by beta-glucosidase: bglX.
  Quercetin <=> Isoquercitrin. Isoquercitrin + H2O <=> Quercetin + beta-D-Glucose (R13065, EC 3.2.1.21). Catalysed by beta-glucosidase: bglX.
  4-Coumaryl alcohol <=> p-Hydroxyphenyl lignin (R04007, EC 1.11.1.21). Catalysed by catalase-peroxidase: katG.
  Coniferyl alcohol <=> Guaiacyl lignin (R02596, EC 1.11.1.21). Catalysed by catalase-peroxidase: katG.
  Sinapyl alcohol <=> Syringyl lignin (R03919, EC 1.11.1.21). Catalysed by catalase-peroxidase: katG.
  Itaconate <=> Itaconyl-CoA. ATP + Itaconate + CoA <=> ADP + Orthophosphate + Itaconyl-CoA (R02404, EC 6.2.1.5). Catalysed by succinyl-CoA synthetase alpha subunit: sucD; succinyl-CoA synthetase beta subunit: sucC.
  GTP <=> GMP. GTP + H2O <=> GMP + Diphosphate (R00426, EC 3.6.1.9). Catalysed by nucleoside triphosphate diphosphatase: mazG.
  GTP <=> Guanosine 3'-diphosphate 5'-triphosphate. ATP + GTP <=> AMP + Guanosine 3'-diphosphate 5'-triphosphate (R00429, EC 2.7.6.5). Catalysed by GTP pyrophosphokinase: relA (RIN61_17835); GTP diphosphokinase / guanosine-3',5'-bis(diphosphate) 3'-diphosphatase: spoT (RIN61_11380).
  Guanosine 3'-diphosphate 5'-triphosphate <=> Guanosine 3',5'-bis(diphosphate). Guanosine 3'-diphosphate 5'-triphosphate + H2O <=> Guanosine 3',5'-bis(diphosphate) + Orthophosphate (R03409, EC 3.6.1.11, 3.6.1.40). Catalysed by exopolyphosphatase / guanosine-5'-triphosphate,3'-diphosphate pyrophosphatase: ppx (RIN61_10950).
  Guanosine 3',5'-bis(diphosphate) <=> GDP. Guanosine 3',5'-bis(diphosphate) + H2O <=> GDP + Diphosphate (R00336, EC 3.1.7.2). Catalysed by GTP diphosphokinase / guanosine-3',5'-bis(diphosphate) 3'-diphosphatase: spoT.
  GDP <=> GTP. GTP + Pyruvate <=> GDP + Phosphoenolpyruvate (R00430, EC 2.7.1.40). Catalysed by pyruvate kinase: pyk.
  Xanthosine 5'-phosphate <=> Xanthosine. Xanthosine 5'-phosphate + H2O <=> Xanthosine + Orthophosphate (R02719, EC 3.1.3.5). Catalysed by 5'-nucleotidase: RIN61_21805; 5'/3'-nucleotidase: surE.
  dGTP <=> dGMP. dGTP + H2O <=> dGMP + Diphosphate (R01855, EC 3.6.1.-). Catalysed by XTP/dITP diphosphohydrolase: rdgB (RIN61_10305).
  Deoxyguanosine <=> dGMP. dGMP + H2O <=> Deoxyguanosine + Orthophosphate (R01968, EC 3.1.3.5). Catalysed by 5'-nucleotidase: RIN61_21805; 5'/3'-nucleotidase: surE.
  Tetrahydrofolate <=> 10-Formyltetrahydrofolate. 10-Formyltetrahydrofolate + H2O <=> Formate + Tetrahydrofolate (R00944, EC 3.5.1.10). Catalysed by formyltetrahydrofolate deformylase: purU (RIN61_06520), purU (RIN61_13460).
  Tetrahydrofolate <=> 10-Formyltetrahydrofolate. L-Methionyl-tRNA + 10-Formyltetrahydrofolate <=> Tetrahydrofolate + N-Formylmethionyl-tRNA (R03940, EC 2.1.2.9). Catalysed by methionyl-tRNA formyltransferase: fmt (RIN61_11910).
  Tetrahydrofolate <=> 5,10-Methenyltetrahydrofolate. 5'-Phosphoribosylglycinamide + 5,10-Methenyltetrahydrofolate + H2O <=> 5'-Phosphoribosyl-N-formylglycinamide + Tetrahydrofolate (R04326, EC 2.1.2.2). Catalysed by phosphoribosylglycinamide formyltransferase 1: purN.
  Thiosulfate <=> Sulfite. Thiosulfate + Cyanide ion <=> Sulfite + Thiocyanate (R01931, EC 2.8.1.1). Catalysed by thiosulfate sulfurtransferase: glpE (RIN61_13820).
  AMP <=> Adenine. AMP + H2O <=> Adenine + D-Ribose 5-phosphate (R00182, EC 3.2.2.4). Catalysed by AMP nucleosidase: amn (RIN61_08640); pyrimidine/purine-5'-nucleotide nucleosidase: ppnN (RIN61_01040).
  Adenosine <=> Adenine. Adenosine + Orthophosphate <=> Adenine + alpha-D-Ribose 1-phosphate (R01561, EC 2.4.2.1). Catalysed by purine-nucleoside/S-methyl-5'-thioadenosine phosphorylase / adenosine deaminase: pgeF.
  ATP <=> AMP. ATP + H2O <=> AMP + Diphosphate (R00087, EC 3.6.1.9). Catalysed by nucleoside triphosphate diphosphatase: mazG.
  3',5'-Cyclic AMP <=> AMP. 3',5'-Cyclic AMP + H2O <=> AMP (R00191, EC 3.1.4.53). Catalysed by 3',5'-cyclic-AMP phosphodiesterase: cpdA (RIN61_09315).
  dATP <=> dADP. dATP + Pyruvate <=> dADP + Phosphoenolpyruvate (R01138, EC 2.7.1.40). Catalysed by pyruvate kinase: pyk.
  dADP <=> dAMP. ATP + dAMP <=> ADP + dADP (R01547, EC 2.7.4.3). Catalysed by adenylate kinase: adk.
  dAMP <=> Deoxyadenosine. dAMP + H2O <=> Deoxyadenosine + Orthophosphate (R02088, EC 3.1.3.5). Catalysed by 5'-nucleotidase: RIN61_21805; 5'/3'-nucleotidase: surE.
  Dimethyl sulfone <=> Methanesulfonic acid. Dimethyl sulfone + 2 Reduced FMN + 2 Oxygen <=> Methanesulfonic acid + Formaldehyde + 2 FMN + 2 H2O (R10203, EC 1.14.14.35). Catalysed by dimethylsulfone monooxygenase: sfnG (RIN61_20305).
  Methanesulfonic acid <=> Sulfite. Methanesulfonic acid + Reduced FMN + Oxygen <=> FMN + Sulfite + H2O + Formaldehyde (R10206, EC 1.14.14.34, 1.14.14.5). Catalysed by FMN reductase: msuE (RIN61_01235), ssuE (RIN61_12950).
  Cob(I)yrinate a,c diamide <=> Adenosyl cobyrinate a,c diamide. Cob(I)yrinate a,c diamide + ATP <=> Adenosyl cobyrinate a,c diamide + Triphosphate (R05220, EC 2.5.1.17). Catalysed by cob(I)alamin adenosyltransferase: cobO.
  Dimethylallyl diphosphate <=> tRNA containing 6-isopentenyladenosine. Dimethylallyl diphosphate + tRNA adenine <=> Diphosphate + tRNA containing 6-isopentenyladenosine (R01122, EC 2.5.1.75). Catalysed by tRNA dimethylallyltransferase: miaA (RIN61_09205).
  3-Methyl-2-oxobutanoic acid <=> L-Valine. L-Valine + Pyruvate <=> 3-Methyl-2-oxobutanoic acid + L-Alanine (R01215, EC 2.6.1.66). Catalysed by alanine-synthesizing transaminase: RIN61_18855.
  3-Methyl-2-oxobutanoic acid <=> L-Valine. L-Valine + H2O + NAD+ <=> 3-Methyl-2-oxobutanoic acid + Ammonia + NADH + H+ (R01434, EC 1.4.1.9). Catalysed by leucine dehydrogenase: RIN61_07320.
  3-Methyl-2-oxobutanoic acid <=> [Dihydrolipoyllysine-residue (2-methylpropanoyl)transferase] S-(2-methylpropanoyl)dihydrolipoyllysine. 3-Methyl-2-oxobutanoic acid + Enzyme N6-(lipoyl)lysine <=> [Dihydrolipoyllysine-residue (2-methylpropanoyl)transferase] S-(2-methylpropanoyl)dihydrolipoyllysine + CO2 (R01701, EC 1.2.4.4). Catalysed by 2-oxoisovalerate dehydrogenase E1 component subunit alpha: RIN61_04015; 2-oxoisovalerate dehydrogenase E1 component subunit beta: RIN61_04020.
  2-Oxobutanoate <=> 2-(alpha-Hydroxypropyl)thiamine diphosphate. 2-Oxobutanoate + Thiamin diphosphate <=> 2-(alpha-Hydroxypropyl)thiamine diphosphate + CO2 (R10996, EC 1.2.4.4). Catalysed by 2-oxoisovalerate dehydrogenase E1 component subunit alpha: RIN61_04015; 2-oxoisovalerate dehydrogenase E1 component subunit beta: RIN61_04020.
  2-(alpha-Hydroxypropyl)thiamine diphosphate <=> Enzyme N6-(S-propyldihydrolipoyl)lysine. 2-(alpha-Hydroxypropyl)thiamine diphosphate + Enzyme N6-(lipoyl)lysine <=> Enzyme N6-(S-propyldihydrolipoyl)lysine + Thiamin diphosphate (R10997, EC 1.2.4.4). Catalysed by 2-oxoisovalerate dehydrogenase E1 component subunit alpha: RIN61_04015; 2-oxoisovalerate dehydrogenase E1 component subunit beta: RIN61_04020.
  (S)-3-Methyl-2-oxopentanoic acid <=> L-Isoleucine. L-Isoleucine + NAD+ + H2O <=> (S)-3-Methyl-2-oxopentanoic acid + Ammonia + NADH + H+ (R02196, EC 1.4.1.9). Catalysed by leucine dehydrogenase: RIN61_07320.
  (S)-3-Methyl-2-oxopentanoic acid <=> [Dihydrolipoyllysine-residue (2-methylpropanoyl)transferase] S-(2-methylbutanoyl)dihydrolipoyllysine. (S)-3-Methyl-2-oxopentanoic acid + Enzyme N6-(lipoyl)lysine <=> [Dihydrolipoyllysine-residue (2-methylpropanoyl)transferase] S-(2-methylbutanoyl)dihydrolipoyllysine + CO2 (R04225, EC 1.2.4.4). Catalysed by 2-oxoisovalerate dehydrogenase E1 component subunit alpha: RIN61_04015; 2-oxoisovalerate dehydrogenase E1 component subunit beta: RIN61_04020.
  (S)-2-Methylbutanoyl-CoA <=> [Dihydrolipoyllysine-residue (2-methylpropanoyl)transferase] S-(2-methylbutanoyl)dihydrolipoyllysine. (S)-2-Methylbutanoyl-CoA + Enzyme N6-(dihydrolipoyl)lysine <=> CoA + [Dihydrolipoyllysine-residue (2-methylpropanoyl)transferase] S-(2-methylbutanoyl)dihydrolipoyllysine (R03174, EC 2.3.1.168). Catalysed by 2-oxoisovalerate dehydrogenase E2 component (dihydrolipoyl transacylase): RIN61_04025.
  D-Fructose 1-phosphate <=> Glycerone phosphate. D-Fructose 1-phosphate <=> Glycerone phosphate + D-Glyceraldehyde (R02568, EC 4.1.2.13). Catalysed by fructose-bisphosphate aldolase, class II: fba.
  D-Fructose 1-phosphate <=> D-Fructose 1,6-bisphosphate. ATP + D-Fructose 1-phosphate <=> ADP + D-Fructose 1,6-bisphosphate (R13203, EC 2.7.1.56). Catalysed by 1-phosphofructokinase: pfkB (RIN61_15925).
  CTP <=> CMP. CTP + H2O <=> CMP + Diphosphate (R00515, EC 3.6.1.9). Catalysed by nucleoside triphosphate diphosphatase: mazG.
  CMP <=> Cytosine. CMP + H2O <=> Cytosine + D-Ribose 5-phosphate (R00510, EC 3.2.2.10). Catalysed by pyrimidine/purine-5'-nucleotide nucleosidase: ppnN.
  CMP <=> Cytidine. CMP + H2O <=> Cytidine + Orthophosphate (R00511, EC 3.1.3.5). Catalysed by 5'-nucleotidase: RIN61_21805; 5'/3'-nucleotidase: surE.
  Uracil <=> Cytosine. Cytosine + H2O <=> Uracil + Ammonia (R00974, EC 3.5.4.1). Catalysed by cytosine/creatinine deaminase: codA (RIN61_25155).
  CDP <=> CMP. ATP + CMP <=> ADP + CDP (R00512, EC 2.7.4.25). Catalysed by CMP/dCMP kinase: cmk (RIN61_18385).
  dCTP <=> dUTP. dCTP + H2O <=> dUTP + Ammonia (R02325, EC 3.5.4.13). Catalysed by dCTP deaminase: dcd (RIN61_05785).
  dUDP <=> dUMP. ATP + dUMP <=> ADP + dUDP (R02098, EC 2.7.4.9). Catalysed by dTMP kinase: tmk.
  L-Serine <=> D-Serine (R00589, EC 5.1.1.10). Catalysed by amino-acid racemase: alr.
  L-Serine <=> Dehydroalanine. L-Serine <=> Dehydroalanine + H2O (R00590, EC 4.3.1.17). Catalysed by L-serine dehydratase: RIN61_13310, RIN61_16710; L-serine/L-threonine ammonia-lyase: RIN61_24660.
  L-Serine <=> 5,10-Methylenetetrahydromethanopterin. L-Serine + 5,6,7,8-Tetrahydromethanopterin <=> 5,10-Methylenetetrahydromethanopterin + Glycine + H2O (R09099, EC 2.1.2.1). Catalysed by glycine hydroxymethyltransferase: glyA.
  Chitobiose <=> N-Acetyl-D-glucosamine. Chitobiose + H2O <=> 2 N-Acetyl-D-glucosamine (R00022, EC 3.2.1.52). Catalysed by beta-N-acetylhexosaminidase: nagZ (RIN61_19885), nagZ (RIN61_19890).
  Uroporphyrinogen I <=> Coproporphyrinogen I. Uroporphyrinogen I <=> Coproporphyrinogen I + 4 CO2 (R04972, EC 4.1.1.37). Catalysed by uroporphyrinogen decarboxylase: hemE.
  Heme <=> Heme O. Heme + H2O + trans,trans-Farnesyl diphosphate <=> Heme O + Diphosphate (R07411, EC 2.5.1.141). Catalysed by heme o synthase: cyoE (RIN61_12130), cyoE (RIN61_16030).
  Hydroxyproline <=> L-1-Pyrroline-3-hydroxy-5-carboxylate. Hydroxyproline + NAD+ <=> L-1-Pyrroline-3-hydroxy-5-carboxylate + NADH + H+ (R03291, EC 1.5.1.2). Catalysed by pyrroline-5-carboxylate reductase: proC.
  Hydroxyproline <=> L-1-Pyrroline-3-hydroxy-5-carboxylate. Hydroxyproline + NADP+ <=> L-1-Pyrroline-3-hydroxy-5-carboxylate + NADPH + H+ (R03293, EC 1.5.1.2). Catalysed by pyrroline-5-carboxylate reductase: proC.
  alpha-D-Ribose 1-phosphate <=> D-Ribose 5-phosphate (R01057, EC 5.4.2.2). Catalysed by phosphoglucomutase: pgm.
  UMP <=> UTP. UTP + H2O <=> UMP + Diphosphate (R00662, EC 3.6.1.9). Catalysed by nucleoside triphosphate diphosphatase: mazG.
  UMP <=> Uridine. UMP + H2O <=> Uridine + Orthophosphate (R00963, EC 3.1.3.5). Catalysed by 5'-nucleotidase: RIN61_21805; 5'/3'-nucleotidase: surE.
  UMP <=> Uracil. UMP + Diphosphate <=> Uracil + 5-Phospho-alpha-D-ribose 1-diphosphate (R00966, EC 2.4.2.9). Catalysed by uracil phosphoribosyltransferase: upp (RIN61_15725); pyrimidine operon attenuation protein / uracil phosphoribosyltransferase: pyrR (RIN61_09730).
  UMP <=> Uracil. UMP + H2O <=> Uracil + D-Ribose 5-phosphate (R12955, EC 3.2.2.10). Catalysed by pyrimidine/purine-5'-nucleotide nucleosidase: ppnN.
  Thiamin diphosphate <=> Thiamin monophosphate. Thiamin diphosphate + H2O <=> Thiamin monophosphate + Orthophosphate (R00615, EC 3.6.1.-). Catalysed by ribosome biogenesis GTPase / thiamine phosphate phosphatase: rsgA.
  Thiamin diphosphate <=> Thiamin triphosphate. Thiamin diphosphate + ADP <=> Thiamin triphosphate + AMP (R11319, EC 2.7.4.3). Catalysed by adenylate kinase: adk.
  Inositol 1-phosphate <=> myo-Inositol. Inositol 1-phosphate + H2O <=> myo-Inositol + Orthophosphate (R01185, EC 3.1.3.25). Catalysed by myo-inositol-1(or 4)-monophosphatase: suhB.
  Menaquinone <=> Menaquinol. Menaquinone + H+ + NADH <=> Menaquinol + NAD+ (R02964, EC 1.6.5.2). Catalysed by NAD(P)H dehydrogenase (quinone): RIN61_01145, RIN61_23175; NAD(P)H dehydrogenase (quinone): wrbA (RIN61_17780).
  4-Hydroxybenzoate <=> 3,4-Dihydroxybenzoate. 4-Hydroxybenzoate + Oxygen + NADPH + H+ <=> 3,4-Dihydroxybenzoate + NADP+ + H2O (R01298, EC 1.14.13.2). Catalysed by p-hydroxybenzoate 3-monooxygenase: pobA (RIN61_00400).
  2-Polyprenyl-6-methoxyphenol <=> 2-Polyprenyl-6-methoxy-1,4-benzoquinone. 2-Polyprenyl-6-methoxyphenol + Oxygen <=> 2-Polyprenyl-6-methoxy-1,4-benzoquinone + H2O (R08773, EC 1.14.13.-). Catalysed by 2-octaprenyl-6-methoxyphenol hydroxylase: ubiH.
  2-Polyprenyl-6-methoxy-1,4-benzoquinone <=> 2-Polyprenyl-3-methyl-6-methoxy-1,4-benzoquinone. 2-Polyprenyl-6-methoxy-1,4-benzoquinone + S-Adenosyl-L-methionine <=> 2-Polyprenyl-3-methyl-6-methoxy-1,4-benzoquinone + S-Adenosyl-L-homocysteine (R08774). Catalysed by demethylmenaquinone methyltransferase / 2-methoxy-6-polyprenyl-1,4-benzoquinol methylase: ubiE.
  2-Polyprenyl-3-methyl-6-methoxy-1,4-benzoquinone <=> 2-Polyprenyl-3-methyl-5-hydroxy-6-methoxy-1,4-benzoquinone. 2-Polyprenyl-3-methyl-6-methoxy-1,4-benzoquinone + Reduced acceptor + Oxygen <=> 2-Polyprenyl-3-methyl-5-hydroxy-6-methoxy-1,4-benzoquinone + Acceptor + H2O (R08775, EC 1.14.13.-). Catalysed by 3-demethoxyubiquinol 3-hydroxylase: coq7.
  Links Ubiquinol and Ubiquinone. 2 Ubiquinol + Oxygen + 4 H+ <=> 2 Ubiquinone + 2 H2O + 4 H+ (R11325, EC 7.1.1.7). Catalysed by cytochrome bd ubiquinol oxidase subunit II: cydB (RIN61_07510).
  Links Ubiquinol and Ubiquinone. 2 Ubiquinol + Oxygen + 8 H+ <=> 2 Ubiquinone + 2 H2O + 8 H+ (R11335, EC 7.1.1.3). Catalysed by cytochrome o ubiquinol oxidase subunit II: cyoA (RIN61_16010); cytochrome o ubiquinol oxidase subunit I: cyoB (RIN61_16015).
  UDP-N-acetylmuramoyl-L-alanyl-gamma-D-glutamyl-meso-2,6-diaminopimelate <=> UDP-N-acetylmuramoyl-L-alanyl-D-glutamyl-6-carboxy-L-lysyl-D-alanyl-D-alanine. ATP + UDP-N-acetylmuramoyl-L-alanyl-gamma-D-glutamyl-meso-2,6-diaminopimelate + D-Alanyl-D-alanine <=> ADP + Orthophosphate + UDP-N-acetylmuramoyl-L-alanyl-D-glutamyl-6-carboxy-L-lysyl-D-alanyl-D-alanine (R04617, EC 6.3.2.10). Catalysed by UDP-N-acetylmuramoyl-tripeptide--D-alanyl-D-alanine ligase: murF (RIN61_06870).
  UDP-N-acetylmuramoyl-L-alanyl-D-glutamyl-6-carboxy-L-lysyl-D-alanyl-D-alanine <=> Undecaprenyl-diphospho-N-acetylmuramoyl-L-alanyl-D-glutamyl-meso-2,6-diaminopimeloyl-D-alanyl-D-alanine. UDP-N-acetylmuramoyl-L-alanyl-D-glutamyl-6-carboxy-L-lysyl-D-alanyl-D-alanine + di-trans,poly-cis-Undecaprenyl phosphate <=> UMP + Undecaprenyl-diphospho-N-acetylmuramoyl-L-alanyl-D-glutamyl-meso-2,6-diaminopimeloyl-D-alanyl-D-alanine (R05630, EC 2.7.8.13). Catalysed by phospho-N-acetylmuramoyl-pentapeptide-transferase: mraY (RIN61_06865).
  UDP-glucose <=> D-Glucose 1-phosphate. UDP-glucose + H2O <=> UMP + D-Glucose 1-phosphate (R00287, EC 3.6.1.9). Catalysed by nucleoside triphosphate diphosphatase: mazG.
  UDP-glucose <=> Cellulose. UDP-glucose + Cellulose <=> UDP + Cellulose (R02889, EC 2.4.1.12). Catalysed by cellulose synthase (UDP-forming): bcsA (RIN61_22430).
  Cellobiose <=> D-Glucose. Cellobiose + H2O <=> 2 D-Glucose (R00306, EC 3.2.1.21). Catalysed by beta-glucosidase: bglX.
  Cellodextrin <=> Cellobiose. Cellodextrin + (n-2) H2O <=> (n-2) D-Glucose + Cellobiose (R02887, EC 3.2.1.21). Catalysed by beta-glucosidase: bglX.
  beta-D-Glucoside <=> D-Glucose. beta-D-Glucoside + H2O <=> D-Glucose + ROH (R03527, EC 3.2.1.21). Catalysed by beta-glucosidase: bglX.
  D-Glucarate <=> 5-Dehydro-4-deoxy-D-glucarate. D-Glucarate <=> 5-Dehydro-4-deoxy-D-glucarate + H2O (R02752, EC 4.2.1.40). Catalysed by glucarate dehydratase: gudD (RIN61_08165).
  5-Dehydro-4-deoxy-D-glucarate <=> 2,5-Dioxopentanoate. 5-Dehydro-4-deoxy-D-glucarate <=> 2,5-Dioxopentanoate + H2O + CO2 (R02279, EC 4.2.1.41). Catalysed by 5-dehydro-4-deoxyglucarate dehydratase: kdgD (RIN61_00720), kdgD (RIN61_08445).
  D-Glucarate <=> 2-Dehydro-3-deoxy-D-glucarate. D-Glucarate <=> 2-Dehydro-3-deoxy-D-glucarate + H2O (R08056, EC 4.2.1.40). Catalysed by glucarate dehydratase: gudD.
  L-Arabinonate <=> 2-Dehydro-3-deoxy-L-arabinonate. L-Arabinonate <=> 2-Dehydro-3-deoxy-L-arabinonate + H2O (R02522, EC 4.2.1.25). Catalysed by L-arabonate dehydrase: RIN61_08505.
  Toluate <=> cis-1,2-Dihydroxy-4-methylcyclohexa-3,5-diene-1-carboxylate. Toluate + Oxygen + NADPH + H+ <=> cis-1,2-Dihydroxy-4-methylcyclohexa-3,5-diene-1-carboxylate + NADP+ (R05291, EC 1.14.12.-). Catalysed by benzoate/toluate 1,2-dioxygenase subunit alpha: benA; benzoate/toluate 1,2-dioxygenase subunit beta: benB; benzoate/toluate 1,2-dioxygenase reductase component: benC.
  cis-1,2-Dihydroxy-4-methylcyclohexa-3,5-diene-1-carboxylate <=> 4-Methylcatechol. cis-1,2-Dihydroxy-4-methylcyclohexa-3,5-diene-1-carboxylate + NADP+ <=> 4-Methylcatechol + CO2 + NADPH + H+ (R05293, EC 1.3.1.67). Catalysed by dihydroxycyclohexadiene carboxylate dehydrogenase: RIN61_25045.
  L-Tryptophan <=> (Indol-3-yl)acetamide. L-Tryptophan + Oxygen <=> (Indol-3-yl)acetamide + CO2 + H2O (R00679, EC 1.13.12.3). Catalysed by tryptophan 2-monooxygenase: RIN61_05485.
  (Indol-3-yl)acetamide <=> Indole-3-acetate. (Indol-3-yl)acetamide + H2O <=> Indole-3-acetate + Ammonia (R03096, EC 3.5.1.4). Catalysed by amidase: RIN61_12740, RIN61_26140.
  4-Hydroxybenzoyl-CoA <=> 4-Hydroxybenzoate. 4-Hydroxybenzoyl-CoA + H2O <=> 4-Hydroxybenzoate + CoA (R01301, EC 3.1.2.23). Catalysed by 4-hydroxybenzoyl-CoA thioesterase: ybgC (RIN61_05030).
  Phenylacetyl-CoA <=> Phenylacetic acid. Phenylacetyl-CoA + H2O <=> Phenylacetic acid + CoA (R09840, EC 3.1.2.-). Catalysed by acyl-CoA thioesterase: paaI (RIN61_25405).
  3-Hydroxyanthranilate <=> Cinnavalininate. 2 3-Hydroxyanthranilate + 4 Oxygen <=> Cinnavalininate + 2 Superoxide + 2 Hydrogen peroxide + 2 H+ (R02670, EC 1.11.1.21). Catalysed by catalase-peroxidase: katG.
  Nicotinate D-ribonucleotide <=> Nicotinate. Nicotinate D-ribonucleotide + Diphosphate + ADP + Orthophosphate <=> Nicotinate + 5-Phospho-alpha-D-ribose 1-diphosphate + ATP + H2O + H+ (R01724, EC 6.3.4.21). Catalysed by nicotinate phosphoribosyltransferase: pncB (RIN61_01025), pncB (RIN61_09090).
  Nicotinate D-ribonucleotide <=> Deamino-NAD+. Deamino-NAD+ + H2O <=> AMP + Nicotinate D-ribonucleotide (R03004, EC 3.6.1.22, 3.6.1.9). Catalysed by NAD+ diphosphatase: nudC (RIN61_02200); nucleoside triphosphate diphosphatase: mazG.
  Nicotinate D-ribonucleotide <=> Nicotinate D-ribonucleoside. Nicotinate D-ribonucleotide + H2O <=> Nicotinate D-ribonucleoside + Orthophosphate (R03346, EC 3.1.3.5). Catalysed by 5'-nucleotidase: RIN61_21805; 5'/3'-nucleotidase: surE.
  NAD+ <=> NADP+. NADPH + NAD+ <=> NADP+ + NADH (R00112, EC 1.6.1.1). Catalysed by NAD(P) transhydrogenase: sthA (RIN61_19920).
  dGDP <=> dGTP. dGTP + Pyruvate <=> dGDP + Phosphoenolpyruvate (R01858, EC 2.7.1.40). Catalysed by pyruvate kinase: pyk.
  dGDP <=> dGMP. ATP + dGMP <=> ADP + dGDP (R02090, EC 2.7.4.8). Catalysed by guanylate kinase: gmk.
  dCDP <=> dCMP. ATP + dCMP <=> ADP + dCDP (R01665, EC 2.7.4.25). Catalysed by CMP/dCMP kinase: cmk.
  4-Methyl-2-oxopentanoate <=> L-Leucine. L-Leucine + H2O + NAD+ <=> 4-Methyl-2-oxopentanoate + Ammonia + NADH + H+ (R01088, EC 1.4.1.9). Catalysed by leucine dehydrogenase: RIN61_07320.
  Links Enzyme N6-(lipoyl)lysine + 4-Methyl-2-oxopentanoate and [Dihydrolipoyllysine-residue (2-methylpropanoyl)transferase] S-(3-methylbutanoyl)dihydrolipoyllysine. 4-Methyl-2-oxopentanoate + Enzyme N6-(lipoyl)lysine <=> [Dihydrolipoyllysine-residue (2-methylpropanoyl)transferase] S-(3-methylbutanoyl)dihydrolipoyllysine + CO2 (R01702, EC 1.2.4.4). Catalysed by 2-oxoisovalerate dehydrogenase E1 component subunit alpha: RIN61_04015; 2-oxoisovalerate dehydrogenase E1 component subunit beta: RIN61_04020.
  (beta-D-Mannuronate)n <=> (Alginate)n (R08693, EC 5.1.3.37). Catalysed by mannuronan 5-epimerase: algG (RIN61_07145).
  L-Alanine <=> D-Alanine (R00401, EC 5.1.1.1). Catalysed by alanine racemase: alr (RIN61_11205).
  (1R,6S)-1,6-Dihydroxycyclohexa-2,4-diene-1-carboxylate <=> Benzoate. Benzoate + NADPH + H+ + Oxygen <=> (1R,6S)-1,6-Dihydroxycyclohexa-2,4-diene-1-carboxylate + NADP+ (R05622, EC 1.14.12.10). Catalysed by benzoate/toluate 1,2-dioxygenase subunit alpha: benA; benzoate/toluate 1,2-dioxygenase subunit beta: benB; benzoate/toluate 1,2-dioxygenase reductase component: benC.
  Formate <=> CO2. Formate + NAD+ <=> H+ + CO2 + NADH (R00519, EC 1.17.1.9). Catalysed by formate dehydrogenase major subunit: fdnG (RIN61_14315), fdhF (RIN61_20320); formate dehydrogenase iron-sulfur subunit: fdxH (RIN61_14320).
  L-Citrulline <=> L-Arginine. L-Arginine + H2O <=> L-Citrulline + Ammonia (R00552, EC 3.5.3.6). Catalysed by arginine deiminase: arcA (RIN61_16750).
  4-Guanidinobutanamide <=> 4-Guanidinobutanoate. 4-Guanidinobutanamide + H2O <=> 4-Guanidinobutanoate + Ammonia (R03180, EC 3.5.1.4). Catalysed by amidase: RIN61_12740, RIN61_26140.
  4-Guanidinobutanoate <=> 4-Aminobutanoate. 4-Guanidinobutanoate + H2O <=> 4-Aminobutanoate + Urea (R01990, EC 3.5.3.7). Catalysed by guanidinobutyrase: speB (RIN61_04345).
  L-Arginine <=> D-Arginine (R00567, EC 5.1.1.10). Catalysed by amino-acid racemase: alr.
  5-Guanidino-2-oxopentanoate <=> 4-Guanidinobutanal. 5-Guanidino-2-oxopentanoate <=> 4-Guanidinobutanal + CO2 (R03178, EC 4.1.1.75). Catalysed by 5-guanidino-2-oxopentanoate decarboxylase: RIN61_01165.
  Indole <=> L-Tryptophan. L-Serine + Indole <=> L-Tryptophan + H2O (R00674, EC 4.2.1.20). Catalysed by tryptophan synthase alpha chain: trpA; tryptophan synthase beta chain: trpB.
  Pyridoxal phosphate <=> Pyridoxamine phosphate. Pyridoxamine phosphate + H2O + Oxygen <=> Pyridoxal phosphate + Ammonia + Hydrogen peroxide (R00277, EC 1.4.3.5). Catalysed by pyridoxamine 5'-phosphate oxidase: pdxH.
  Pyridoxamine phosphate <=> Pyridoxamine. ATP + Pyridoxamine <=> ADP + Pyridoxamine phosphate (R02493, EC 2.7.1.35). Catalysed by pyridoxine kinase: pdxY.
  D-Gluconic acid <=> 6-Phospho-D-gluconate. ATP + D-Gluconic acid <=> ADP + 6-Phospho-D-gluconate (R01737, EC 2.7.1.12). Catalysed by gluconokinase: RIN61_26365.
  O-Phospho-L-serine <=> L-Cysteine. O-Phospho-L-serine + Hydrogen sulfide <=> L-Cysteine + Orthophosphate (R07274, EC 2.5.1.47). Catalysed by cysteine synthase: cysK.
  Thiamine <=> 5-(2-Hydroxyethyl)-4-methylthiazole + 4-Amino-5-hydroxymethyl-2-methylpyrimidine. Thiamine + H2O <=> 4-Amino-5-hydroxymethyl-2-methylpyrimidine + 5-(2-Hydroxyethyl)-4-methylthiazole + H+ (R02133, EC 3.5.99.2). Catalysed by thiaminase (transcriptional activator TenA): tenA (RIN61_25150).
  4-Amino-5-aminomethyl-2-methylpyrimidine <=> 4-Amino-5-hydroxymethyl-2-methylpyrimidine. 4-Amino-5-aminomethyl-2-methylpyrimidine + H2O <=> 4-Amino-5-hydroxymethyl-2-methylpyrimidine + Ammonia (R09993, EC 3.5.99.2). Catalysed by thiaminase (transcriptional activator TenA): tenA.
  Tryptamine <=> Indole-3-acetaldehyde. Tryptamine + H2O + Oxygen <=> Indole-3-acetaldehyde + Ammonia + Hydrogen peroxide (R02173, EC 1.4.3.4). Catalysed by monoamine oxidase: RIN61_23250.
  dTTP <=> dTMP. dTTP + H2O <=> dTMP + Diphosphate (R11323, EC 3.6.1.9). Catalysed by nucleoside triphosphate diphosphatase: mazG.
  dTMP <=> Thymine. dTMP + H2O <=> Thymine + 2-Deoxy-D-ribose 1-phosphate (R12956, EC 3.2.2.10). Catalysed by pyrimidine/purine-5'-nucleotide nucleosidase: ppnN.
  Thymidine <=> dTMP. dTMP + H2O <=> Thymidine + Orthophosphate (R01569, EC 3.1.3.5). Catalysed by 5'-nucleotidase: RIN61_21805; 5'/3'-nucleotidase: surE.
  7,8-Diaminononanoate <=> 8-Amino-7-(carboxyamino)nonanoate. 7,8-Diaminononanoate + CO2 <=> 8-Amino-7-(carboxyamino)nonanoate (R12933, EC 6.3.3.3). Catalysed by dethiobiotin synthetase: bioD.
  3-Hydroxypimeloyl-CoA <=> 3-Oxopimeloyl-CoA. 3-Hydroxypimeloyl-CoA + NAD+ <=> 3-Oxopimeloyl-CoA + NADH + H+ (R05305, EC 1.1.1.35). Catalysed by 3-hydroxyacyl-CoA dehydrogenase / enoyl-CoA hydratase / 3-hydroxybutyryl-CoA epimerase / enoyl-CoA isomerase: fadB.
  3-Oxopimeloyl-CoA <=> Glutaryl-CoA. 3-Oxopimeloyl-CoA + CoA <=> Glutaryl-CoA + Acetyl-CoA (R05586, EC 2.3.1.16). Catalysed by acetyl-CoA acyltransferase: fadA.
  Biotin <=> Biotinyl-5'-AMP. ATP + Biotin <=> Diphosphate + Biotinyl-5'-AMP (R01074, EC 6.3.4.15). Catalysed by BirA family transcriptional regulator, biotin operon repressor / biotin---[acetyl-CoA-carboxylase] ligase: birA (RIN61_14035).
  Biotinyl-5'-AMP <=> Holo-[carboxylase]. Biotinyl-5'-AMP + Apo-[carboxylase] <=> AMP + Holo-[carboxylase] (R05145, EC 6.3.4.15). Catalysed by BirA family transcriptional regulator, biotin operon repressor / biotin---[acetyl-CoA-carboxylase] ligase: birA.
  (S)-Ureidoglycine <=> (S)-Ureidoglycolate. (S)-Ureidoglycine + H2O <=> (S)-Ureidoglycolate + Ammonia (R05554, EC 3.5.3.26). Catalysed by (S)-ureidoglycine aminohydrolase: RIN61_00370.
  Urea <=> HCO3-. Urea + 2 H2O <=> HCO3- + 2 Ammonia (R13420, EC 3.5.1.5). Catalysed by urease subunit alpha: ureC (RIN61_24255).
  Starch <=> Dextrin. Starch <=> Dextrin + Maltose (R02112, EC 3.2.1.1). Catalysed by maltose alpha-D-glucosyltransferase / alpha-amylase: treS (RIN61_02325).
  Maltodextrin <=> Maltose. Maltodextrin + H2O <=> Maltose (R11262, EC 3.2.1.1). Catalysed by maltose alpha-D-glucosyltransferase / alpha-amylase: treS.
  Maltose <=> alpha,alpha-Trehalose (R01557, EC 5.4.99.16). Catalysed by maltose alpha-D-glucosyltransferase / alpha-amylase: treS.
  Maltose <=> D-Glucose. Amylose + n D-Glucose <=> n Maltose (R05196, EC 2.4.1.25). Catalysed by 4-alpha-glucanotransferase: malQ.
  Tetrahydrobiopterin <=> 4a-Hydroxytetrahydrobiopterin. L-Phenylalanine + Tetrahydrobiopterin + Oxygen <=> L-Tyrosine + 4a-Hydroxytetrahydrobiopterin (R07211, EC 1.14.16.1). Catalysed by phenylalanine-4-hydroxylase: phhA.
  O-Acetyl-L-serine <=> S-Sulfo-L-cysteine. O-Acetyl-L-serine + Thiosulfate <=> S-Sulfo-L-cysteine + Acetate (R03132, EC 2.5.1.144). Catalysed by S-sulfo-L-cysteine synthase (O-acetyl-L-serine-dependent): cysM (RIN61_17825).
  Naringenin <=> Naringenin 7-O-beta-D-glucoside. Naringenin 7-O-beta-D-glucoside + H2O <=> Naringenin + beta-D-Glucose (R13081, EC 3.2.1.21). Catalysed by beta-glucosidase: bglX.
  Tyramine <=> 4-Hydroxyphenylacetaldehyde. Tyramine + H2O + Oxygen <=> 4-Hydroxyphenylacetaldehyde + Ammonia + Hydrogen peroxide (R02382, EC 1.4.3.4). Catalysed by monoamine oxidase: RIN61_23250.
  (S)-4-Hydroxymandelonitrile <=> Dhurrin. Dhurrin + H2O <=> (S)-4-Hydroxymandelonitrile + beta-D-Glucose (R10035, EC 3.2.1.21). Catalysed by beta-glucosidase: bglX.
  Reduced FMN <=> FMN. Reduced FMN + NADP+ <=> FMN + NADPH + H+ (R05706, EC 1.5.1.38). Catalysed by FMN reductase: msuE, ssuE.
  Reduced FMN <=> Dimethylbenzimidazole. Reduced FMN + Oxygen <=> Dimethylbenzimidazole + D-Erythrose 4-phosphate + H2O (R09083, EC 1.13.11.79). Catalysed by 5,6-dimethylbenzimidazole synthase: bluB (RIN61_17920).
  Reduced FMN <=> Prenylated FMNH2. Dimethylallyl phosphate + Reduced FMN <=> Prenylated FMNH2 + Orthophosphate (R11225, EC 2.5.1.129). Catalysed by flavin prenyltransferase: ubiX.
  2-Hydroxy-5-carboxymethylmuconate semialdehyde <=> 5-Carboxymethyl-2-hydroxymuconate. 2-Hydroxy-5-carboxymethylmuconate semialdehyde + NADP+ + H2O <=> 5-Carboxymethyl-2-hydroxymuconate + NADPH + H+ (R04419, EC 1.1.1.312). Catalysed by 2-hydroxy-4-carboxymuconate semialdehyde hemiacetal dehydrogenase: RIN61_23945.
  Methylamine <=> Formaldehyde. Methylamine + H2O + 2 Amicyanin <=> Formaldehyde + Ammonia + 2 Reduced amicyanin + 2 H+ (R00606, EC 1.4.9.1). Catalysed by quinohemoprotein amine dehydrogenase: peaA (RIN61_26575).
  S-Formylglutathione <=> Formate. S-Formylglutathione + H2O <=> Formate + Glutathione (R00527, EC 3.1.2.12). Catalysed by S-formylglutathione hydrolase: fghA (RIN61_17605).
  Molybdoenzyme molybdenum cofactor <=> Guanylyl molybdenum cofactor. Molybdoenzyme molybdenum cofactor + GTP <=> Guanylyl molybdenum cofactor + Diphosphate (R11581, EC 2.7.7.77). Catalysed by molybdenum cofactor guanylyltransferase: mobA (RIN61_26550).
  Dopamine <=> 3,4-Dihydroxyphenylacetaldehyde. Dopamine + H2O + Oxygen <=> 3,4-Dihydroxyphenylacetaldehyde + Ammonia + Hydrogen peroxide (R04300, EC 1.4.3.4). Catalysed by monoamine oxidase: RIN61_23250.
  3-Methoxytyramine <=> 3-Methoxy-4-hydroxyphenylacetaldehyde. 3-Methoxytyramine + H2O + Oxygen <=> 3-Methoxy-4-hydroxyphenylacetaldehyde + Hydrogen peroxide + Ammonia (R04890, EC 1.4.3.4). Catalysed by monoamine oxidase: RIN61_23250.
  5-Oxoproline <=> L-Glutamate. ATP + 5-Oxoproline + 2 H2O <=> ADP + Orthophosphate + L-Glutamate (R00251, EC 3.5.2.9). Catalysed by 5-oxoprolinase (ATP-hydrolysing) subunit A: RIN61_22455; 5-oxoprolinase (ATP-hydrolysing) subunit B: pxpB (RIN61_04685).

This pathway is Metabolic pathways - Pseudomonas inefficax.
KEGG pathway pix01100
